MegaModel for ASV10593 from 2 GCFs (ModelSEED/ProjectNotebooks): Glycine, serine, alanine, and threonine metabolism
Organism: an organism or community that the file does not name
3 reactions and 5 genes.
The model file names no subsystems; reactions are grouped by the subsystem or pathway that their identifiers have in BiGG, VMH, KEGG or MetaCyc, so a group may be only a fragment of its pathway.

reaction | equation | compartment | EC | gene rule | PMID
aspartate kinase, irreversible | L-aspartate + ATP => 4-Phospho-L-aspartate + ADP | cytosol | - | 1175629.3.734.peg | -
homoserine dehydrogenase (NADH) | L-homoserine + NAD+ <=> L-Aspartate 4-semialdehyde + H+ + NADH | cytosol | 1.1.1.3 | 1175629.3.1379.peg | -
3-Phospho-D-glycerateNAD+ 2-oxidoreductase | 3-Phospho-D-glycerate + NAD+ <=> 3-phosphonatooxypyruvate(3-) + H+ + NADH | cytosol | 1.1.1.95 | 1175629.3.1078.peg or 1175629.3.504.peg or 1175629.3.643.peg | -